Sulfur cycle - Latilactobacillus sakei subsp. sakei
KEGG pathway lsa01320
Organism: Latilactobacillus sakei subsp. sakei (Prokaryotes > Bacteria > Bacilli > Latilactobacillus)
Genes are placed on KEGG's reference pathway by orthology. The organism may not use every step.
Class: Pathway map

[Reactions]
Links Hydrogen sulfide and Sulfur. Hydrogen sulfide + NAD+ <=> Sulfur + NADH + H+ (R10419, EC 1.8.1.18). Catalysed by CoA-dependent NAD(P)H sulfur oxidoreductase: LCA_0312.
Links Hydrogen sulfide and Sulfur. Hydrogen sulfide + NADP+ <=> Sulfur + NADPH + H+ (R10438, EC 1.8.1.18). Catalysed by CoA-dependent NAD(P)H sulfur oxidoreductase: LCA_0312.

[Modules complete in this genome]
Sulfur reduction, sulfur => sulfide (M00986)
